One subsystem of AGORA2 Lactobacillus reuteri I49, a genome-scale metabolic model of Lactobacillus reuteri I49, version 2.01: 11 reactions and 13 genes.
Reactions are grouped by the subsystem they have in other AGORA2 strains.

- N6-(1,2-Dicarboxyethyl)-AMP ⇌ AMP + Fumarate in the cytoplasm. adenylsuccinate lyase (EC 4.3.2.2), encoded by Lactobacillus_reuteri_I49__.RAST.CDS.1755.
- (S)-2-[5-Amino-1-(5-phospho-D-ribosyl)imidazole-4-carboxamido]succinate ⇌ 5-Amino-1-(5-Phospho-D-ribosyl)imidazole-4-carboxamide + Fumarate in the cytoplasm. adenylosuccinate lyase (EC 4.3.2.2), encoded by Lactobacillus_reuteri_I49__.RAST.CDS.1755.
- 10-Formyltetrahydrofolate + 5-Amino-1-(5-Phospho-D-ribosyl)imidazole-4-carboxamide ⇌ 5-Formamido-1-(5-phospho-D-ribosyl)imidazole-4-carboxamide + 5,6,7,8-Tetrahydrofolate in the cytoplasm. Phosphoribosylaminoimidazolecarboxamide Formyltransferase (EC 2.1.2.3), encoded by Lactobacillus_reuteri_I49__.RAST.CDS.1763 and Lactobacillus_reuteri_I49__.RAST.CDS.1763.
- H2O + IMP ⇌ 5-Formamido-1-(5-phospho-D-ribosyl)imidazole-4-carboxamide in the cytoplasm. IMP Cyclohydrolase (EC 2.1.2.3, 3.5.4.10), encoded by Lactobacillus_reuteri_I49__.RAST.CDS.1763 and Lactobacillus_reuteri_I49__.RAST.CDS.1763.
- L-glutamine + H2O + 5-Phospho-alpha-D-ribose 1-diphosphate → L-glutamate + Diphosphate + 5-Phospho-beta-D-ribosylamine in the cytoplasm. Glutamine Phosphoribosyldiphosphate Amidotransferase (EC 2.4.2.14), encoded by Lactobacillus_reuteri_I49__.RAST.CDS.1760.
- ATP + Glycine + 5-Phospho-beta-D-ribosylamine → ADP + N1-(5-Phospho-D-ribosyl)glycinamide + H+ + phosphate in the cytoplasm. phosphoribosylglycinamide synthetase (EC 6.3.4.13), encoded by Lactobacillus_reuteri_I49__.RAST.CDS.1764.
- 10-Formyltetrahydrofolate + N1-(5-Phospho-D-ribosyl)glycinamide → N2-Formyl-N1-(5-phospho-D-ribosyl)glycinamide + H+ + 5,6,7,8-Tetrahydrofolate in the cytoplasm. phosphoribosylglycinamide formyltransferase, irreversible (EC 2.1.2.2), encoded by Lactobacillus_reuteri_I49__.RAST.CDS.1762.
- ATP + N2-Formyl-N1-(5-phospho-D-ribosyl)glycinamide + L-glutamine + H2O → ADP + 2-(Formamido)-N1-(5-phospho-D-ribosyl)acetamidine + L-glutamate + H+ + phosphate in the cytoplasm. Phosphoribosylformylglycinamidine Synthase (EC 6.3.5.3), encoded by Lactobacillus_reuteri_I49__.RAST.CDS.1758 and Lactobacillus_reuteri_I49__.RAST.CDS.1757 and Lactobacillus_reuteri_I49__.RAST.CDS.1759.
- ATP + 2-(Formamido)-N1-(5-phospho-D-ribosyl)acetamidine → ADP + 5-amino-1-(5-phospho-D-ribosyl)imidazole + 2 H+ + phosphate in the cytoplasm. phosphoribosylaminoimidazole synthase (EC 6.3.3.1), encoded by Lactobacillus_reuteri_I49__.RAST.CDS.1761.
- 5-amino-1-(5-phospho-D-ribosyl)imidazole + ATP + Bicarbonate → 5-amino-1-(5-phospho-D-ribosyl)imidazole-4-carboxylate + ADP + H+ + phosphate in the cytoplasm. Phosphoribosylaminoimidazole carboxylase (EC 4.1.1.21), encoded by (Lactobacillus_reuteri_I49__.RAST.CDS.1754 or Lactobacillus_reuteri_I49__.RAST.CDS.1082) and Lactobacillus_reuteri_I49__.RAST.CDS.1753.
- 5-amino-1-(5-phospho-D-ribosyl)imidazole-4-carboxylate + L-aspartate + ATP → (S)-2-[5-Amino-1-(5-phospho-D-ribosyl)imidazole-4-carboxamido]succinate + ADP + H+ + phosphate in the cytoplasm. phosphoribosylaminoimidazolesuccinocarboxamide synthase (EC 6.3.2.6), encoded by Lactobacillus_reuteri_I49__.RAST.CDS.1756.

Genes: Lactobacillus_reuteri_I49__.RAST.CDS.1755, Lactobacillus_reuteri_I49__.RAST.CDS.1763, Lactobacillus_reuteri_I49__.RAST.CDS.1754, Lactobacillus_reuteri_I49__.RAST.CDS.1082, Lactobacillus_reuteri_I49__.RAST.CDS.1753, Lactobacillus_reuteri_I49__.RAST.CDS.1762, Lactobacillus_reuteri_I49__.RAST.CDS.1760, Lactobacillus_reuteri_I49__.RAST.CDS.1764, Lactobacillus_reuteri_I49__.RAST.CDS.1761, Lactobacillus_reuteri_I49__.RAST.CDS.1756, Lactobacillus_reuteri_I49__.RAST.CDS.1758, Lactobacillus_reuteri_I49__.RAST.CDS.1757, Lactobacillus_reuteri_I49__.RAST.CDS.1759

Subsystem: Purine synthesis